D-Glutamine and D-glutamate metabolism in Gardnerella vaginalis
Subsystem of 2702.343 (emmamglass/bacterialvaginosis_interactions), a genome-scale metabolic model of Gardnerella vaginalis. It holds 3 reactions and 4 genes.
The model file names no subsystems; reactions are grouped by the subsystem or pathway that their identifiers have in BiGG, VMH, KEGG or MetaCyc, so a group may be only a fragment of its pathway.
The model names genes by KEGG entries, such as gvg:HMPREF0421_20475. These are probably homologs, not this organism's own genes.

1. UDP-N-acetylmuramate:L-alanine ligase (ADP-forming), EC 6.3.2.8
   ATP + L-Alanine + UDP-MurNAc => ADP + Phosphate + H+ + UDP-N-acetylmuramoyl-L-alanine  (cytosol)
   Genes: gvg:HMPREF0421_20475

2. UDP-N-acetylmuramoyl-L-alanine:D-glutamate ligase(ADP-forming), EC 6.3.2.9
   UDP-N-acetylmuramoyl-L-alanine + D-Glutamate + ATP => UDP-N-acetylmuramoyl-L-alanyl-D-glutamate + ADP + Phosphate + H+  (cytosol)
   Genes: teh:GKE56_06805 or gvh:HMPREF9231_1085

3. Glutamate Racemase, EC 5.1.1.3
   L-Glutamate <=> D-Glutamate  (cytosol)
   Genes: gvg:HMPREF0421_20490